Exchange and demand reactions in an organism or community that the file does not name
Subsystem of Automatically generated model for Zebrafish-Full-wt - Zebrafish-Full-wt (SimonLammmm/ad-pd-retinoid), a genome-scale metabolic model of an organism or community that the file does not name. It holds 17 reactions.

Boundary reactions, extracellular space, both ways: O2; L-Lysine; L-Arginine; L-Ascorbate; L-Methionine; L-Phenylalanine; Sucrose; L-Leucine; L-Histidine; L-Valine; L-Threonine; L-Isoleucine; D-Glucosamine; Phosphate; Chtn c; glycogen, structure 2 (glycogenin-1,6-{7[1,4-Glc], 4[1,4-Glc]}).
Boundary reactions, membrane, both ways: Linoleate.